Porphyrin metabolism - Xylella fastidiosa subsp. sandyi Ann-1
KEGG pathway xfs00860
Organism: Xylella fastidiosa subsp. sandyi Ann-1 (Prokaryotes > Bacteria > other Gammaproteobacteria > Xylella)
Genes are placed on KEGG's reference pathway by orthology. The organism may not use every step.
Class: Metabolism > Metabolism of cofactors and vitamins

[Heme biosynthesis, plants and bacteria, glutamate => heme (module M00121, complete in this genome)]
Step 1: L-Glutamate => L-Glutamyl-tRNA(Glu). tRNA(Glu) + L-Glutamate + ATP <=> L-Glutamyl-tRNA(Glu) + Diphosphate + AMP (R05578, EC 6.1.1.17). Catalysed by glutamyl-tRNA synthetase: gltX (D934_13085).
Step 2: L-Glutamyl-tRNA(Glu) => (S)-4-Amino-5-oxopentanoate. L-Glutamyl-tRNA(Glu) + NADPH + H+ <=> (S)-4-Amino-5-oxopentanoate + tRNA(Glu) + NADP+ (R04109, EC 1.2.1.70). Catalysed by glutamyl-tRNA reductase: D934_00295.
Step 3: (S)-4-Amino-5-oxopentanoate => 5-Aminolevulinate. 5-Aminolevulinate <=> (S)-4-Amino-5-oxopentanoate (R02272, EC 5.4.3.8). Catalysed by glutamate-1-semialdehyde 2,1-aminomutase: D934_10725.
Step 4: 5-Aminolevulinate => Porphobilinogen. 2 5-Aminolevulinate <=> Porphobilinogen + 2 H2O (R00036, EC 4.2.1.24). Catalysed by porphobilinogen synthase: D934_10695.
Step 5: Porphobilinogen => Hydroxymethylbilane. 4 Porphobilinogen + H2O <=> Hydroxymethylbilane + 4 Ammonia (R00084, EC 2.5.1.61). Catalysed by hydroxymethylbilane synthase: D934_06895.
Step 6: Hydroxymethylbilane => Uroporphyrinogen III. Hydroxymethylbilane <=> Uroporphyrinogen III + H2O (R03165, EC 4.2.1.75). Catalysed by uroporphyrinogen-III synthase: D934_07290.
Step 7: Uroporphyrinogen III => Coproporphyrinogen III. Uroporphyrinogen III <=> Coproporphyrinogen III + 4 CO2 (R03197, EC 4.1.1.37). Catalysed by uroporphyrinogen decarboxylase: hemE (D934_04150).
Step 8: Coproporphyrinogen III => Protoporphyrinogen IX. Coproporphyrinogen III + Oxygen <=> Protoporphyrinogen IX + 2 CO2 + 2 H2O (R03220, EC 1.3.3.3). Catalysed by coproporphyrinogen III oxidase: D934_00985.
Step 9: Protoporphyrinogen IX => Protoporphyrin. Protoporphyrinogen IX + 3 Acceptor <=> Protoporphyrin + 3 Reduced acceptor (R12605, EC 1.3.99.-). Catalysed by protoporphyrinogen IX oxidase: D934_01820.
Step 10: Protoporphyrin => Heme. Protoporphyrin + Fe2+ <=> Heme + 2 H+ (R00310, EC 4.98.1.1). Catalysed by protoporphyrin/coproporphyrin ferrochelatase: D934_12010.

[Siroheme biosynthesis, glutamyl-tRNA => siroheme (module M00846, complete in this genome)]
Step 1: L-Glutamyl-tRNA(Glu) => (S)-4-Amino-5-oxopentanoate. Reaction R04109 (D934_00295), as in step 2 of module M00121.
Step 2: (S)-4-Amino-5-oxopentanoate => 5-Aminolevulinate. Reaction R02272 (D934_10725), as in step 3 of module M00121.
Step 3: 5-Aminolevulinate => Porphobilinogen. Reaction R00036 (D934_10695), as in step 4 of module M00121.
Step 4: Porphobilinogen => Hydroxymethylbilane. Reaction R00084 (D934_06895), as in step 5 of module M00121.
Step 5: Hydroxymethylbilane => Uroporphyrinogen III. Reaction R03165 (D934_07290), as in step 6 of module M00121.
Step 6: Uroporphyrinogen III => Precorrin 2. 2 S-Adenosyl-L-methionine + Uroporphyrinogen III <=> 2 S-Adenosyl-L-homocysteine + Precorrin 2 (R03194, EC 2.1.1.107). Catalysed by uroporphyrin-III C-methyltransferase / precorrin-2 dehydrogenase / sirohydrochlorin ferrochelatase: D934_13045; uroporphyrin-III C-methyltransferase: D934_07285.
Step 7: Precorrin 2 => Sirohydrochlorin. Precorrin 2 + NAD+ <=> Sirohydrochlorin + NADH + H+ (R03947, EC 1.3.1.76). Catalysed by uroporphyrin-III C-methyltransferase / precorrin-2 dehydrogenase / sirohydrochlorin ferrochelatase: D934_13045.
Step 8: Sirohydrochlorin => Siroheme. Siroheme + 2 H+ <=> Fe2+ + Sirohydrochlorin (R02864, EC 4.99.1.4). Catalysed by uroporphyrin-III C-methyltransferase / precorrin-2 dehydrogenase / sirohydrochlorin ferrochelatase: D934_13045.

[Further reactions]
- Coproporphyrin III => Fe-coproporphyrin III. Fe-coproporphyrin III + 2 H+ <=> Coproporphyrin III + Fe2+ (R11329, EC 4.99.1.9). Catalysed by protoporphyrin/coproporphyrin ferrochelatase: D934_12010.
- Uroporphyrinogen I => Coproporphyrinogen I. Uroporphyrinogen I <=> Coproporphyrinogen I + 4 CO2 (R04972, EC 4.1.1.37). Catalysed by uroporphyrinogen decarboxylase: hemE.
- Fe2+ => Fe3+. Oxygen + 4 Fe2+ + 4 H+ <=> 4 Fe3+ + 2 H2O (R00078, EC 1.16.3.1). Catalysed by bacterioferritin: D934_07970.
- Heme => Heme O. Heme + H2O + trans,trans-Farnesyl diphosphate <=> Heme O + Diphosphate (R07411, EC 2.5.1.141). Catalysed by heme o synthase: D934_04260.
- Heme O => Heme A. Heme O + H2O + 2 Acceptor <=> Heme A + 2 Reduced acceptor (R07412, EC 1.17.99.9). Catalysed by heme a synthase: D934_04255.

[Modules complete in this genome]
- Heme biosynthesis, plants and bacteria, glutamate => heme (M00121)
- Siroheme biosynthesis, glutamyl-tRNA => siroheme (M00846)
